One subsystem of P1_A2 (Mvgnu/glyclact), a genome-scale metabolic model of an organism or community that the file does not name: 15 reactions and 10 genes.
The model file names no subsystems; reactions are grouped by the subsystem or pathway that their identifiers have in BiGG, VMH, KEGG or MetaCyc, so a group may be only a fragment of its pathway.

1. Ampicilin  transport out via proton antiport TtgABC system  periplasmexternal
   Ampicillin [periplasm] + H+ [periplasm] → Ampicillin [extracellular space] + H+ [cytosol]
   Genes: (AJJDEDNH_02270 and AJJDEDNH_02272 and AJJDEDNH_02337) or (AJJDEDNH_03126 and AJJDEDNH_03127 and AJJDEDNH_03128)

2. Chloramphenicol extrusion
   Chloramphenicol [cytosol] + H+ [periplasm] → Chloramphenicol [extracellular space] + H+ [cytosol]
   Genes: (AJJDEDNH_02270 and AJJDEDNH_02272 and AJJDEDNH_02337) or (AJJDEDNH_03126 and AJJDEDNH_03127 and AJJDEDNH_03128)

3. Formaldehyde extrusion pump
   Formaldehyde [cytosol] + H+ [periplasm] → Formaldehyde [extracellular space] + H+ [cytosol]
   Genes: AJJDEDNH_02271

4. Formaldehyde extrusion  pp
   Formaldehyde [cytosol] + H+ [periplasm] → Formaldehyde [periplasm] + H+ [cytosol]
   Genes: AJJDEDNH_01078 or AJJDEDNH_01671

5. Indole transport out via proton antiport  cytosolexternal
   H+ [periplasm] + Indole [cytosol] → H+ [cytosol] + Indole [extracellular space]
   Genes: (AJJDEDNH_02270 and AJJDEDNH_02272 and AJJDEDNH_02337) or (AJJDEDNH_03126 and AJJDEDNH_03127 and AJJDEDNH_03128)

6. Indole transport out via proton antiport  periplasmexternal
   H+ [periplasm] + Indole [periplasm] → H+ [cytosol] + Indole [extracellular space]
   Genes: (AJJDEDNH_02270 and AJJDEDNH_02272 and AJJDEDNH_02337) or (AJJDEDNH_03126 and AJJDEDNH_03127 and AJJDEDNH_03128)

7. M xylene  transport out via proton antiport  cytosolexternal
   H+ [periplasm] + M-Xylene [cytosol] → H+ [cytosol] + M-Xylene [extracellular space]
   Genes: (AJJDEDNH_02270 and AJJDEDNH_02272 and AJJDEDNH_02337) or (AJJDEDNH_03126 and AJJDEDNH_03127 and AJJDEDNH_03128)

8. M xylene transport out via proton antiport  periplasmexternal
   H+ [periplasm] + M-Xylene [periplasm] → H+ [cytosol] + M-Xylene [extracellular space]
   Genes: (AJJDEDNH_02270 and AJJDEDNH_02272 and AJJDEDNH_02337) or (AJJDEDNH_03126 and AJJDEDNH_03127 and AJJDEDNH_03128)

9. P xylene  transport out via proton antiport  cytosolexternal
   H+ [periplasm] + P-methyltoluene [cytosol] → H+ [cytosol] + P-methyltoluene [extracellular space]
   Genes: (AJJDEDNH_02270 and AJJDEDNH_02272 and AJJDEDNH_02337) or (AJJDEDNH_03126 and AJJDEDNH_03127 and AJJDEDNH_03128)

10. P xylene transport out via proton antiport  periplasmexternal
   H+ [periplasm] + P-methyltoluene [periplasm] → H+ [cytosol] + P-methyltoluene [extracellular space]
   Genes: (AJJDEDNH_02270 and AJJDEDNH_02272 and AJJDEDNH_02337) or (AJJDEDNH_03126 and AJJDEDNH_03127 and AJJDEDNH_03128)

11. Toluene  transport out via proton antiport  cytosolexternal
   H+ [periplasm] + Toluene [cytosol] → H+ [cytosol] + Toluene [extracellular space]
   Genes: (AJJDEDNH_02270 and AJJDEDNH_02272 and AJJDEDNH_02337) or (AJJDEDNH_03126 and AJJDEDNH_03127 and AJJDEDNH_03128)

12. Toluene  transport out via proton antiport  cytosolperiplasm
   H+ [periplasm] + Toluene [cytosol] → H+ [cytosol] + Toluene [periplasm]
   Genes: AJJDEDNH_04628

13. Toluene transport out via proton antiport  periplasmexternal
   H+ [periplasm] + Toluene [periplasm] → H+ [cytosol] + Toluene [extracellular space]
   Genes: (AJJDEDNH_02270 and AJJDEDNH_02272 and AJJDEDNH_02337) or (AJJDEDNH_03126 and AJJDEDNH_03127 and AJJDEDNH_03128)

14. Tetracycline transport via TtgABC  system
   H+ [periplasm] + Tetracycline [cytosol] → H+ [cytosol] + Tetracycline [extracellular space]
   Genes: (AJJDEDNH_02270 and AJJDEDNH_02272 and AJJDEDNH_02337) or (AJJDEDNH_03126 and AJJDEDNH_03127 and AJJDEDNH_03128)

15. Tetracycline Efflux  MSF
   H+ [periplasm] + Tetracycline [cytosol] → H+ [cytosol] + Tetracycline [periplasm]
   Genes: AJJDEDNH_04628

Subsystem: Transport, solvent extrusion